One subsystem of EMBL GEMs Corynebacterium ihumii GD7, a genome-scale metabolic model of Corynebacterium ihumii GD7: 14 reactions and 1 gene.
The model file names no subsystems; reactions are grouped by the subsystem or pathway that their identifiers have in BiGG, VMH, KEGG or MetaCyc, so a group may be only a fragment of its pathway.

- D-Arabinose 5-phosphate + H2O + Phosphoenolpyruvate -> 3-Deoxy-D-manno-octulosonate 8-phosphate + Phosphate in the cytosol. 3-deoxy -D-manno-octulosonic -acid 8-phosphate synthase (EC 2.5.1.55), no gene assigned.
- H2O + 3-Deoxy-D-manno-octulosonate 8-phosphate -> 3-Deoxy-D-manno-2-octulosonate + Phosphate in the cytosol. 3-deoxy-manno-octulosonate-8-phosphatase (EC 3.1.3.45), no gene assigned.
- (R)-3-Hydroxytetradecanoyl-[acyl-carrier protein] + UDP-N-acetyl-D-glucosamine <-> Acyl carrier protein + UDP-3-O-(3-hydroxytetradecanoyl)-N-acetylglucosamine in the cytosol. UDP-N-acetylglucosamine acyltransferase (EC 2.3.1.129), no gene assigned.
- H2O + UDP-3-O-(3-hydroxytetradecanoyl)-N-acetylglucosamine -> Acetate + UDP-3-O-(3-hydroxytetradecanoyl)-D-glucosamine in the cytosol. UDP-3-O-acetylglucosamine deacetylase (EC 3.5.1.108), no gene assigned.
- (R)-3-Hydroxytetradecanoyl-[acyl-carrier protein] + UDP-3-O-(3-hydroxytetradecanoyl)-D-glucosamine -> Acyl carrier protein + H+ + UDP-2,3-bis(3-hydroxytetradecanoyl)glucosamine in the cytosol. UDP-3-O-(3-hydroxymyristoyl)glucosamine acyltransferase (EC 2.3.1.191), no gene assigned.
- 2,3-Bis(3-hydroxytetradecanoyl)-beta-D-glucosaminyl 1-phosphate + UDP-2,3-bis(3-hydroxytetradecanoyl)glucosamine -> H+ + Lipid A Disaccharide + UDP in the cytosol. Lipid A disaccaride synthase (EC 2.4.1.182), no gene assigned.
- ATP + Lipid A Disaccharide -> ADP + H+ + 2,3,2'3'-Tetrakis(beta-hydroxymyristoyl)-D-glucosaminyl-1,6-beta-D-glucosamine 1,4'-bisphosphate in the cytosol. Tetraacyldisaccharide 4'kinase (EC 2.7.1.130), no gene assigned.
- CMP-3-deoxy-D-manno-octulosonate + 2,3,2'3'-Tetrakis(beta-hydroxymyristoyl)-D-glucosaminyl-1,6-beta-D-glucosamine 1,4'-bisphosphate -> CMP + H+ + KDO-lipid IV(A) in the cytosol. 3-deoxy-D-manno-octulosonic acid transferase (EC 2.4.99.12), no gene assigned.
- CMP-3-deoxy-D-manno-octulosonate + KDO-lipid IV(A) -> CMP + H+ + KDO(2)-lipid IV(A) in the cytosol. 3-deoxy-D-manno-octulosonic acid transferase (EC 2.4.99.13), no gene assigned.
- Cis-hexadec-9-enoyl-[acyl-carrier protein] (n-C16:1) + KDO(2)-lipid IV(A) -> Acyl carrier protein + KDO(2)-lipid IV(A) with palmitoleoyl in the cytosol. Endotoxin Synthesis (palmitoleoyl ACP), no gene assigned.
- KDO(2)-lipid IV(A) with palmitoleoyl + Myristoyl-ACP (n-C14:0ACP) -> Acyl carrier protein + Cold adapted KDO(2)-lipid (A) in the cytosol. Endotoxin Synthesis (myristoyl transferase), no gene assigned.
- ATP [cytosol] + H2O [cytosol] + Cold adapted KDO(2)-lipid (A) [cytosol] -> ADP [cytosol] + H+ [cytosol] + Phosphate [cytosol] + Cold adapted KDO(2)-lipid (A) [periplasm]. Lipid (cold) A transport via ABC system (periplasm), encoded by WP_035000196.1.
- ATP [cytosol] + H2O [cytosol] + Cold adapted KDO(2)-lipid (A) [periplasm] -> ADP [cytosol] + H+ [cytosol] + Phosphate [cytosol] + Cold adapted KDO(2)-lipid (A) [extracellular space]. Cold lipid A transport via ABC system (periplasm to extracellular), no gene assigned.
- H2O + UDP-2,3-bis(3-hydroxytetradecanoyl)glucosamine -> 2 H+ + 2,3-Bis(3-hydroxytetradecanoyl)-beta-D-glucosaminyl 1-phosphate + UMP in the cytosol. UDP-sugar hydrolase (EC 3.6.1.54), no gene assigned.

Subsystem: Lipopolysaccharide Biosynthesis / Recycling